A KEGG organism pathway
Organism: Carettochelys insculpta (pitted-shelled turtle) (Eukaryotes > Animals > Reptiles > Testudines)
The steps and any description are KEGG's general ones. This genome's genes are matched to them by orthology.
Only part of this genome's gene assignments is listed here.

## Reaction sequence 1
1. ADP => dADP. dADP + Thioredoxin disulfide + H2O <=> Thioredoxin + ADP (R02017, EC 1.17.4.1). Catalysed by ribonucleoside-diphosphate reductase subunit M1: RRM1 (142003476); ribonucleoside-diphosphate reductase subunit M2: RRM2B (142009179), RRM2 (142010573).
2. dADP <=> dATP. ATP + dADP <=> ADP + dATP (R01137, EC 2.7.4.6). Catalysed by nucleoside-diphosphate kinase: NME6 (142001537), NME7 (142015903), NME4 (142021616), NME3 (142021909), 142023544, 142023545; adenylate/nucleoside-diphosphate kinase: AK9 (142010700).
3. New starting compound: GDP => dGDP. dGDP + Thioredoxin disulfide + H2O <=> GDP + Thioredoxin (R02019, EC 1.17.4.1). Catalysed by ribonucleoside-diphosphate reductase subunit M1: RRM1; ribonucleoside-diphosphate reductase subunit M2: RRM2B, RRM2.
4. dGDP <=> dGTP. ATP + dGDP <=> ADP + dGTP (R01857, EC 2.7.4.6). Catalysed by nucleoside-diphosphate kinase: NME6, NME7, NME4, NME3, 142023544, 142023545; adenylate/nucleoside-diphosphate kinase: AK9.
5. New starting compound: CDP => dCDP. dCDP + Thioredoxin disulfide + H2O <=> Thioredoxin + CDP (R02024, EC 1.17.4.1). Catalysed by ribonucleoside-diphosphate reductase subunit M1: RRM1; ribonucleoside-diphosphate reductase subunit M2: RRM2B, RRM2.
6. dCDP <=> dCTP. ATP + dCDP <=> ADP + dCTP (R02326, EC 2.7.4.6). Catalysed by nucleoside-diphosphate kinase: NME6, NME7, NME4, NME3, 142023544, 142023545; adenylate/nucleoside-diphosphate kinase: AK9.
7. New starting compound: UDP <=> dUDP. dUDP + Thioredoxin disulfide + H2O <=> Thioredoxin + UDP (R02018, EC 1.17.4.1). Catalysed by ribonucleoside-diphosphate reductase subunit M1: RRM1; ribonucleoside-diphosphate reductase subunit M2: RRM2B, RRM2.
8. dUDP <=> dUTP. ATP + dUDP <=> ADP + dUTP (R02331, EC 2.7.4.6). Catalysed by nucleoside-diphosphate kinase: NME6, NME7, NME4, NME3, 142023544, 142023545; adenylate/nucleoside-diphosphate kinase: AK9.

## Reaction sequence 2
1. AMP => IMP. AMP + H2O <=> IMP + Ammonia (R00181, EC 3.5.4.6). Catalysed by AMP deaminase: AMPD2 (142001770), AMPD1 (142001915), AMPD3 (142014582).
2. IMP => Inosine. IMP + H2O <=> Inosine + Orthophosphate (R01126, EC 3.1.3.5). Catalysed by 5'-nucleotidase: NT5C1A (142001190), 142004307, NT5C1B (142011576), 142013936, 142013989, NT5C2 (142015599), NT5M (142021795), NT5C (142023600); 5'-nucleotidase: NT5E (142011457).
3. From the substrate of step 1: AMP => Adenosine. AMP + H2O <=> Adenosine + Orthophosphate (R00183, EC 3.1.3.5). Catalysed by 5'-nucleotidase: NT5C1A, 142004307, NT5C1B, 142013936, 142013989, NT5C2, NT5M, NT5C; 5'-nucleotidase: NT5E.
4. Adenosine => Inosine. Adenosine + H2O <=> Inosine + Ammonia (R01560, EC 3.5.4.4). Catalysed by adenosine deaminase: ADA (142021989); purine-nucleoside/S-methyl-5'-thioadenosine phosphorylase / adenosine deaminase: LACC1 (142009775); adenosine deaminase CECR1: ADA2 (142007204).
5. Inosine <=> Hypoxanthine. Inosine + Orthophosphate <=> Hypoxanthine + alpha-D-Ribose 1-phosphate (R01863, EC 2.4.2.1). Catalysed by purine-nucleoside phosphorylase: PNP (142005004); purine-nucleoside/S-methyl-5'-thioadenosine phosphorylase / adenosine deaminase: LACC1.
6. Hypoxanthine => Xanthine. Hypoxanthine + NAD+ + H2O <=> Xanthine + NADH + H+ (R01768, EC 1.17.1.4). Catalysed by xanthine dehydrogenase/oxidase: XDH (142011044). Alternatively: Hypoxanthine + Oxygen + H2O <=> Xanthine + Hydrogen peroxide (R01769, EC 1.17.3.2). Catalysed by xanthine dehydrogenase/oxidase: XDH.
7. Xanthine => Urate. Xanthine + NAD+ + H2O <=> Urate + NADH + H+ (R02103, EC 1.17.1.4). Catalysed by xanthine dehydrogenase/oxidase: XDH. Alternatively: Xanthine + H2O + Oxygen <=> Urate + Hydrogen peroxide (R02107, EC 1.17.3.2). Catalysed by xanthine dehydrogenase/oxidase: XDH.

## Reaction sequence 3
1. UDP <=> dUDP. Reaction R02018 (RRM1, RRM2B, RRM2), as in step 7 of reaction sequence 1.
2. dUDP <=> dUTP. Reaction R02331 (NME6, NME7, NME4, NME3, 142023544, 142023545, AK9), as in step 8 of reaction sequence 1.
3. dUTP => dUMP. dUTP + H2O <=> dUMP + Diphosphate (R02100, EC 3.6.1.23). Catalysed by dUTP diphosphatase: DUT (142019724).
4. dUMP => dTMP. dUMP + 5,10-Methylenetetrahydrofolate <=> Dihydrofolate + dTMP (R02101, EC 2.1.1.45). Catalysed by thymidylate synthase: TYMS (142009384).
5. dTMP => dTDP. ATP + dTMP <=> ADP + dTDP (R02094, EC 2.7.4.9). Catalysed by dTMP kinase: DTYMK (142018725).
6. dTDP <=> dTTP. ATP + dTDP <=> ADP + dTTP (R02093, EC 2.7.4.6). Catalysed by nucleoside-diphosphate kinase: NME6, NME7, NME4, NME3, 142023544, 142023545; adenylate/nucleoside-diphosphate kinase: AK9.

## Reaction sequence 4
1. IMP => N6-(1,2-Dicarboxyethyl)-AMP. GTP + IMP + L-Aspartate <=> GDP + Orthophosphate + N6-(1,2-Dicarboxyethyl)-AMP (R01135, EC 6.3.4.4). Catalysed by adenylosuccinate synthase: ADSS2 (142011131), ADSS1 (142014209).
2. N6-(1,2-Dicarboxyethyl)-AMP => AMP. N6-(1,2-Dicarboxyethyl)-AMP <=> Fumarate + AMP (R01083, EC 4.3.2.2). Catalysed by adenylosuccinate lyase: ADSL (142021080).
3. AMP <=> ADP. ATP + AMP <=> 2 ADP (R00127, EC 2.7.4.3). Catalysed by adenylate kinase: AK2 (142001149), 142003243, AK7 (142015280), AK5 (142017643), AK4 (142017725), AK8 (142023911), AK1 (142023991); adenylate kinase: AK6 (142013683); adenylate/nucleoside-diphosphate kinase: AK9. Alternatively: Nucleoside triphosphate + AMP <=> NDP + ADP (R00333, EC 2.7.4.10). Catalysed by nucleoside-triphosphate--adenylate kinase: AK3 (142013465).
4. ADP <=> ATP. ATP + NDP <=> ADP + Nucleoside triphosphate (R00331, EC 2.7.4.6). Catalysed by nucleoside-diphosphate kinase: NME6, NME7, NME4, NME3, 142023544, 142023545; adenylate/nucleoside-diphosphate kinase: AK9.

## Reaction sequence 5
1. IMP => Xanthosine 5'-phosphate. IMP + NAD+ + H2O <=> Xanthosine 5'-phosphate + NADH + H+ (R01130, EC 1.1.1.205). Catalysed by IMP dehydrogenase: IMPDH1 (142001453), IMPDH2 (142019137).
2. Xanthosine 5'-phosphate => GMP. ATP + Xanthosine 5'-phosphate + Ammonia <=> AMP + Diphosphate + GMP (R01230, EC 6.3.5.2). Catalysed by GMP synthase (glutamine-hydrolysing): GMPS (142018289). Alternatively: ATP + Xanthosine 5'-phosphate + L-Glutamine + H2O <=> AMP + Diphosphate + GMP + L-Glutamate (R01231, EC 6.3.5.2). Catalysed by GMP synthase (glutamine-hydrolysing): GMPS.
3. GMP <=> GDP. ATP + GMP <=> ADP + GDP (R00332, EC 2.7.4.8). Catalysed by guanylate kinase: GUK1 (142008194).
4. GDP <=> GTP. ATP + GDP <=> ADP + GTP (R00330, EC 2.7.4.6). Catalysed by nucleoside-diphosphate kinase: NME6, NME7, NME4, NME3, 142023544, 142023545; adenylate/nucleoside-diphosphate kinase: AK9.

## Reaction sequence 6
1. UMP <=> UDP. ATP + UMP <=> ADP + UDP (R00158, EC 2.7.4.14). Catalysed by UMP-CMP kinase: CMPK1 (142017822); UMP-CMP kinase 2, mitochondrial: CMPK2 (142010566).
2. UDP <=> UTP. ATP + UDP <=> ADP + UTP (R00156, EC 2.7.4.6). Catalysed by nucleoside-diphosphate kinase: NME6, NME7, NME4, NME3, 142023544, 142023545; adenylate/nucleoside-diphosphate kinase: AK9.
3. UTP => CTP. ATP + UTP + Ammonia <=> ADP + Orthophosphate + CTP (R00571, EC 6.3.4.2). Catalysed by CTP synthase: CTPS1 (142001238), CTPS2 (142012774). Alternatively: ATP + UTP + L-Glutamine + H2O <=> ADP + Orthophosphate + CTP + L-Glutamate (R00573, EC 6.3.4.2). Catalysed by CTP synthase: CTPS1, CTPS2.
4. CTP <=> CDP. ATP + CDP <=> ADP + CTP (R00570, EC 2.7.4.6). Catalysed by nucleoside-diphosphate kinase: NME6, NME7, NME4, NME3, 142023544, 142023545; adenylate/nucleoside-diphosphate kinase: AK9.

## Reaction sequence 7
1. GMP => Guanosine. GMP + H2O <=> Guanosine + Orthophosphate (R01227, EC 3.1.3.5). Catalysed by 5'-nucleotidase: NT5C1A, 142004307, NT5C1B, 142013936, 142013989, NT5C2, NT5M, NT5C; 5'-nucleotidase: NT5E.
2. Guanosine <=> Guanine. Guanosine + Orthophosphate <=> Guanine + alpha-D-Ribose 1-phosphate (R02147, EC 2.4.2.1). Catalysed by purine-nucleoside phosphorylase: PNP; purine-nucleoside/S-methyl-5'-thioadenosine phosphorylase / adenosine deaminase: LACC1.
3. Guanine => Xanthine. Guanine + H2O <=> Xanthine + Ammonia (R01676, EC 3.5.4.3). Catalysed by guanine deaminase: GDA (142013423).
4. Xanthine => Urate. Reaction R02103 (XDH), as in step 7 of reaction sequence 2. Alternatively: Reaction R02107 (XDH), as in step 7 of reaction sequence 2.

## Further reactions
* ADP => AMP. ADP + H2O <=> AMP + Orthophosphate (R00122, EC 3.6.1.5). Catalysed by apyrase: ENTPD3 (142008808), ENTPD1 (142015659), 142023813, ENTPD8 (142024017).
* Adenine <=> AMP. AMP + Diphosphate <=> Adenine + 5-Phospho-alpha-D-ribose 1-diphosphate (R00190, EC 2.4.2.7). Catalysed by adenine phosphoribosyltransferase: APRT (142020600).
* Hypoxanthine => IMP. IMP + Diphosphate <=> Hypoxanthine + 5-Phospho-alpha-D-ribose 1-diphosphate (R01132, EC 2.4.2.8). Catalysed by hypoxanthine phosphoribosyltransferase: HPRT1 (142020143).
* GDP => GMP. GDP + H2O <=> GMP + Orthophosphate (R00328, EC 3.6.1.5, 3.6.1.6). Catalysed by apyrase: ENTPD3, ENTPD1, 142023813, ENTPD8; ectonucleoside triphosphate diphosphohydrolase 5/6: ENTPD6 (142010778), ENTPD5 (142014358); soluble calcium-activated nucleotidase 1: CANT1 (142023438); ectonucleoside triphosphate diphosphohydrolase 4: ENTPD4 (142004305).
* GMP => IMP. IMP + Ammonia + NADP+ <=> GMP + NADPH + H+ (R01134, EC 1.7.1.7). Catalysed by GMP reductase: GMPR2 (142004684), GMPR (142009493).
* Deoxyguanosine => dGMP. ATP + Deoxyguanosine <=> ADP + dGMP (R01967, EC 2.7.1.113). Catalysed by deoxycitidine/deoxyadenosine/deoxyguanosine kinase: DCK (142012185); deoxyguanosine kinase: DGUOK (142004318).
* dGMP => Deoxyguanosine. dGMP + H2O <=> Deoxyguanosine + Orthophosphate (R01968, EC 3.1.3.5, 3.1.3.89). Catalysed by 5'-nucleotidase: NT5C1A, 142004307, NT5C1B, 142013936, 142013989, NT5C2, NT5M, NT5C; 5'-deoxynucleotidase: HDDC2 (142011334); 5'-nucleotidase: NT5E.
* Deoxyguanosine <=> Guanine. Deoxyguanosine + Orthophosphate <=> Guanine + 2-Deoxy-D-ribose 1-phosphate (R01969, EC 2.4.2.1). Catalysed by purine-nucleoside phosphorylase: PNP.
* Guanine => GMP. GMP + Diphosphate <=> Guanine + 5-Phospho-alpha-D-ribose 1-diphosphate (R01229, EC 2.4.2.8). Catalysed by hypoxanthine phosphoribosyltransferase: HPRT1.
* dGMP <=> dGDP. ATP + dGMP <=> ADP + dGDP (R02090, EC 2.7.4.8). Catalysed by guanylate kinase: GUK1.
* CDP => CMP. CDP + H2O <=> CMP + Orthophosphate (R00514, EC 3.6.1.5). Catalysed by apyrase: ENTPD3, ENTPD1, 142023813, ENTPD8.
* UMP => Uridine. UMP + H2O <=> Uridine + Orthophosphate (R00963, EC 3.1.3.5). Catalysed by 5'-nucleotidase: NT5C1A, 142004307, NT5C1B, 142013936, 142013989, NT5C2, NT5M, NT5C; 5'-nucleotidase: NT5E.
* Uridine => UMP. ATP + Uridine <=> ADP + UMP (R00964, EC 2.7.1.48). Catalysed by uridine kinase: 142011685, UCK2 (142017777), UCKL1 (142022412), UCK1 (142024039).
* Uridine => UMP. GTP + Uridine <=> GDP + UMP (R00968, EC 2.7.1.48). Catalysed by uridine kinase: 142011685, UCK2, UCKL1, UCK1.
* Uridine <=> Uracil. Uridine + Orthophosphate <=> Uracil + alpha-D-Ribose 1-phosphate (R01876, EC 2.4.2.3). Catalysed by uridine phosphorylase: UPP1 (142008737), UPP2 (142016807).
* CMP => Cytidine. CMP + H2O <=> Cytidine + Orthophosphate (R00511, EC 3.1.3.5, 3.1.3.91). Catalysed by 5'-nucleotidase: NT5C1A, 142004307, NT5C1B, 142013936, 142013989, NT5C2, NT5M, NT5C; 5'-nucleotidase: NT5E; 7-methylguanosine nucleotidase: NT5C3B (142002754), NT5C3A (142009707).
* Cytidine => CMP. ATP + Cytidine <=> ADP + CMP (R00513, EC 2.7.1.48). Catalysed by uridine kinase: 142011685, UCK2, UCKL1, UCK1.
* CMP <=> CDP. ATP + CMP <=> ADP + CDP (R00512, EC 2.7.4.14). Catalysed by UMP-CMP kinase: CMPK1; UMP-CMP kinase 2, mitochondrial: CMPK2.
* Cytidine => CMP. GTP + Cytidine <=> GDP + CMP (R00517, EC 2.7.1.48). Catalysed by uridine kinase: 142011685, UCK2, UCKL1, UCK1.
* Cytidine => Uridine. Cytidine + H2O <=> Uridine + Ammonia (R01878, EC 3.5.4.5). Catalysed by cytidine deaminase: CDA (142000971).
* dCTP => dCMP. dCTP + H2O <=> dCMP + Diphosphate (R01668, EC 3.6.1.12). Catalysed by dCTP diphosphatase: DCTPP1 (142015063).
* dCMP => dUMP. dCMP + H2O <=> dUMP + Ammonia (R01663, EC 3.5.4.12). Catalysed by dCMP deaminase: DCTD (142012057).
* dUMP => dUDP. ATP + dUMP <=> ADP + dUDP (R02098, EC 2.7.4.9). Catalysed by dTMP kinase: DTYMK.
* dUMP => Deoxyuridine. dUMP + H2O <=> Deoxyuridine + Orthophosphate (R02102, EC 3.1.3.5, 3.1.3.89). Catalysed by 5'-nucleotidase: NT5C1A, 142004307, NT5C1B, 142013936, 142013989, NT5C2, NT5M, NT5C; 5'-deoxynucleotidase: HDDC2; 5'-nucleotidase: NT5E.
* Deoxyuridine => dUMP. ATP + Deoxyuridine <=> ADP + dUMP (R02099, EC 2.7.1.21). Catalysed by thymidine kinase: TK2 (142020503), TK1 (142023563).
* dCMP => Deoxycytidine. dCMP + H2O <=> Deoxycytidine + Orthophosphate (R01664, EC 3.1.3.5, 3.1.3.89). Catalysed by 5'-nucleotidase: NT5C1A, 142004307, NT5C1B, 142013936, 142013989, NT5C2, NT5M, NT5C; 5'-deoxynucleotidase: HDDC2; 5'-nucleotidase: NT5E.
* Deoxycytidine => dCMP. ATP + Deoxycytidine <=> ADP + dCMP (R01666, EC 2.7.1.74). Catalysed by deoxycitidine/deoxyadenosine/deoxyguanosine kinase: DCK.
* dCMP <=> dCDP. ATP + dCMP <=> ADP + dCDP (R01665, EC 2.7.4.14). Catalysed by UMP-CMP kinase: CMPK1; UMP-CMP kinase 2, mitochondrial: CMPK2.
* Deoxycytidine => Deoxyuridine. Deoxycytidine + H2O <=> Deoxyuridine + Ammonia (R02485, EC 3.5.4.5). Catalysed by cytidine deaminase: CDA.
* dTMP => Thymidine. dTMP + H2O <=> Thymidine + Orthophosphate (R01569, EC 3.1.3.5, 3.1.3.89). Catalysed by 5'-nucleotidase: NT5C1A, 142004307, NT5C1B, 142013936, 142013989, NT5C2, NT5M, NT5C; 5'-deoxynucleotidase: HDDC2; 5'-nucleotidase: NT5E.
* Thymidine => dTMP. ATP + Thymidine <=> ADP + dTMP (R01567, EC 2.7.1.21). Catalysed by thymidine kinase: TK2, TK1.
* Thymidine <=> Thymine. Thymidine + Orthophosphate <=> Thymine + 2-Deoxy-D-ribose 1-phosphate (R01570, EC 2.4.2.4). Catalysed by thymidine phosphorylase: TYMP (142007549).
* dTDP => dTMP. dTDP + H2O <=> dTMP + Orthophosphate (R02092, EC 3.6.1.5). Catalysed by apyrase: ENTPD3, ENTPD1, 142023813, ENTPD8.
* dTTP => dTDP. dTTP + H2O <=> dTDP + Orthophosphate (R02095, EC 3.6.1.5). Catalysed by apyrase: ENTPD3, ENTPD1, 142023813, ENTPD8.
* dTTP => dTMP. dTTP + H2O <=> dTMP + Diphosphate (R11323, EC 3.6.1.9, 3.6.1.-). Catalysed by ectonucleotide pyrophosphatase/phosphodiesterase family member 1/3: ENPP1 (142011315), ENPP3 (142011316); putative bifunctional nucleoside triphosphate pyrophosphatase / methyltransferase: ASMTL (142012350).
* Adenosine <=> AMP. ATP + Adenosine <=> ADP + AMP (R00185, EC 2.7.1.20). Catalysed by adenosine kinase: ADK (142015998).
* Adenosine <=> Adenine. Adenosine + Orthophosphate <=> Adenine + alpha-D-Ribose 1-phosphate (R01561, EC 2.4.2.1). Catalysed by purine-nucleoside phosphorylase: PNP; purine-nucleoside/S-methyl-5'-thioadenosine phosphorylase / adenosine deaminase: LACC1.
* Xanthine => Xanthosine 5'-phosphate. Xanthosine 5'-phosphate + Diphosphate <=> Xanthine + 5-Phospho-alpha-D-ribose 1-diphosphate (R02142, EC 2.4.2.8). Catalysed by hypoxanthine phosphoribosyltransferase: HPRT1.
* Xanthosine 5'-phosphate => Xanthosine. Xanthosine 5'-phosphate + H2O <=> Xanthosine + Orthophosphate (R02719, EC 3.1.3.5). Catalysed by 5'-nucleotidase: NT5C1A, 142004307, NT5C1B, 142013936, 142013989, NT5C2, NT5M, NT5C; 5'-nucleotidase: NT5E.
* Xanthosine <=> Xanthine. Xanthosine + Orthophosphate <=> Xanthine + alpha-D-Ribose 1-phosphate (R02297, EC 2.4.2.1). Catalysed by purine-nucleoside phosphorylase: PNP.
* ATP => ADP. ATP + H2O <=> ADP + Orthophosphate (R00086, EC 3.6.1.15, 3.6.1.5, 3.6.1.-). Catalysed by adenosinetriphosphatase: ENTPD2 (142023870); apyrase: ENTPD3, ENTPD1, 142023813, ENTPD8; nucleoside-triphosphatase: NTPCR (142010341).
* ATP => AMP. ATP + H2O <=> AMP + Diphosphate (R00087, EC 3.6.1.9). Catalysed by ectonucleotide pyrophosphatase/phosphodiesterase family member 1/3: ENPP1, ENPP3.
* GTP => GDP. GTP + H2O <=> GDP + Orthophosphate (R00335, EC 3.6.1.5). Catalysed by apyrase: ENTPD3, ENTPD1, 142023813, ENTPD8.
* GTP => GMP. GTP + H2O <=> GMP + Diphosphate (R00426, EC 3.6.1.9). Catalysed by ectonucleotide pyrophosphatase/phosphodiesterase family member 1/3: ENPP1, ENPP3.
* UTP => UDP. UTP + H2O <=> UDP + Orthophosphate (R00159, EC 3.6.1.5). Catalysed by apyrase: ENTPD3, ENTPD1, 142023813, ENTPD8.
* UTP => UMP. UTP + H2O <=> UMP + Diphosphate (R00662, EC 3.6.1.9, 3.6.1.-). Catalysed by ectonucleotide pyrophosphatase/phosphodiesterase family member 1/3: ENPP1, ENPP3; putative bifunctional nucleoside triphosphate pyrophosphatase / methyltransferase: ASMTL.
* CTP => CMP. CTP + H2O <=> CMP + Diphosphate (R00515, EC 3.6.1.9, 3.6.1.-). Catalysed by ectonucleotide pyrophosphatase/phosphodiesterase family member 1/3: ENPP1, ENPP3; putative bifunctional nucleoside triphosphate pyrophosphatase / methyltransferase: ASMTL.
* CTP => CDP. CTP + H2O <=> CDP + Orthophosphate (R00569, EC 3.6.1.5). Catalysed by apyrase: ENTPD3, ENTPD1, 142023813, ENTPD8.
* XTP => Xanthosine 5'-phosphate. XTP + H2O <=> Xanthosine 5'-phosphate + Diphosphate (R02720, EC 3.6.1.66). Catalysed by XTP/dITP diphosphohydrolase: ITPA (142014960).
* dIDP <=> dITP. ATP + dIDP <=> ADP + dITP (R03530, EC 2.7.4.6). Catalysed by nucleoside-diphosphate kinase: NME6, NME7, NME4, NME3, 142023544, 142023545; adenylate/nucleoside-diphosphate kinase: AK9.
* dITP => 2'-Deoxyinosine 5'-phosphate. dITP + H2O <=> 2'-Deoxyinosine 5'-phosphate + Diphosphate (R03531, EC 3.6.1.66). Catalysed by XTP/dITP diphosphohydrolase: ITPA.
* 2'-Deoxyinosine 5'-phosphate => Deoxyinosine. 2'-Deoxyinosine 5'-phosphate + H2O <=> Deoxyinosine + Orthophosphate (R12958, EC 3.1.3.5, 3.1.3.89). Catalysed by 5'-nucleotidase: NT5C1A, 142004307, NT5C1B, 142013936, 142013989, NT5C2, NT5M, NT5C; 5'-deoxynucleotidase: HDDC2; 5'-nucleotidase: NT5E.
* Deoxyinosine <=> Hypoxanthine. Deoxyinosine + Orthophosphate <=> Hypoxanthine + 2-Deoxy-D-ribose 1-phosphate (R02748, EC 2.4.2.1). Catalysed by purine-nucleoside phosphorylase: PNP.
* dIDP => 2'-Deoxyinosine 5'-phosphate. dIDP + H2O <=> 2'-Deoxyinosine 5'-phosphate + Orthophosphate (R10235, EC 3.6.1.64). Catalysed by U8 snoRNA-decapping enzyme: 142024470.
* ITP => IDP. ITP + H2O <=> IDP + Orthophosphate (R00719, EC 3.6.1.5). Catalysed by apyrase: ENTPD3, ENTPD1, 142023813, ENTPD8.
* IDP <=> ITP. ATP + IDP <=> ADP + ITP (R00722, EC 2.7.4.6). Catalysed by nucleoside-diphosphate kinase: NME6, NME7, NME4, NME3, 142023544, 142023545; adenylate/nucleoside-diphosphate kinase: AK9.
* IDP => IMP. IDP + H2O <=> IMP + Orthophosphate (R00961, EC 3.6.1.5, 3.6.1.6, 3.6.1.64). Catalysed by apyrase: ENTPD3, ENTPD1, 142023813, ENTPD8; ectonucleoside triphosphate diphosphohydrolase 5/6: ENTPD6, ENTPD5; soluble calcium-activated nucleotidase 1: CANT1; ectonucleoside triphosphate diphosphohydrolase 4: ENTPD4; U8 snoRNA-decapping enzyme: 142024470.
* dAMP <=> dADP. ATP + dAMP <=> ADP + dADP (R01547, EC 2.7.4.3). Catalysed by adenylate kinase: AK2, 142003243, AK7, AK5, AK4, AK8, AK1; adenylate kinase: AK6; adenylate/nucleoside-diphosphate kinase: AK9.
* dAMP => Deoxyadenosine. dAMP + H2O <=> Deoxyadenosine + Orthophosphate (R02088, EC 3.1.3.5, 3.1.3.89). Catalysed by 5'-nucleotidase: NT5C1A, 142004307, NT5C1B, 142013936, 142013989, NT5C2, NT5M, NT5C; 5'-deoxynucleotidase: HDDC2; 5'-nucleotidase: NT5E.
* Deoxyadenosine => dAMP. ATP + Deoxyadenosine <=> ADP + dAMP (R02089, EC 2.7.1.76). Catalysed by deoxycitidine/deoxyadenosine/deoxyguanosine kinase: DCK.
* Deoxyadenosine => Deoxyinosine. Deoxyadenosine + H2O <=> Deoxyinosine + Ammonia (R02556, EC 3.5.4.4). Catalysed by adenosine deaminase: ADA; adenosine deaminase CECR1: ADA2.
* Deoxyadenosine <=> Adenine. Deoxyadenosine + Orthophosphate <=> Adenine + 2-Deoxy-D-ribose 1-phosphate (R02557, EC 2.4.2.1). Catalysed by purine-nucleoside phosphorylase: PNP.

This pathway is Nucleotide metabolism - Carettochelys insculpta (pitted-shelled turtle).
KEGG pathway ciz01232
Class: Pathway map

## Modules complete in this genome
* Adenine ribonucleotide biosynthesis, IMP => ADP,ATP (M00049)
* Guanine ribonucleotide biosynthesis, IMP => GDP,GTP (M00050)
* Pyrimidine ribonucleotide biosynthesis, UMP => UDP/UTP,CDP/CTP (M00052)
* Deoxyribonucleotide biosynthesis, ADP/GDP/CDP/UDP => dATP/dGTP/dCTP/dUTP (M00053)
* Pyrimidine deoxyribonucleotide biosynthesis, UDP => dTTP (M00938)
* Guanine ribonucleotide degradation, GMP => Urate (M00959)
* Adenine ribonucleotide degradation, AMP => Urate (M00958)
